Heme synthesis in Escherichia coli KTE204
Subsystem of AGORA2 Escherichia coli KTE204, a genome-scale metabolic model of Escherichia coli KTE204, version 2.01. It holds 9 reactions and 11 genes.

1. Ferrochelatase, Cytosol (FCLTc)
   Fe2+ + Protoporphyrin → 2 H+ + Protoheme  (cytosol)
   Genes: A15I_RS22540
   MetaNetX MNXR70157

2. Heme O synthase (HEMEOS), EC 2.5.1.-
   Farnesyl diphosphate + H2O + Protoheme → Heme O + Diphosphate  (cytosol)
   Genes: A15I_RS22770
   MetaNetX MNXR83103

3. glutamate-1-semialdehyde aminotransferase (G1SAT), EC 5.4.3.8
   L-Glutamate 1-semialdehyde ⇌ 5-Amino-4-oxopentanoate  (cytosol)
   Genes: A15I_RS00260
   MetaNetX MNXR2422

4. Porphobilinogen Synthase (PPBNGS), EC 4.2.1.24
   2 5-Amino-4-oxopentanoate → 2 H2O + H+ + Porphobilinogen  (cytosol)
   Genes: A15I_RS23050
   Rhea 24067; KEGG R00036; MetaNetX MNXR103095

5. Hydroxymethylbilane Synthase (HMBS), EC 2.5.1.61, 4.3.1.8
   H2O + 4 Porphobilinogen → Hydroxymethylbilane + 4 Ammonium  (cytosol)
   Genes: A15I_RS04320
   Rhea 13188; KEGG R00084; MetaNetX MNXR100658

6. Uroporphyrinogen-Iii Synthase (UPP3S), EC 4.2.1.75
   Hydroxymethylbilane → H2O + Uroporphyrinogen III  (cytosol)
   Genes: (A15I_RS04325 or WP_000026054.1) or (A15I_RS23205 or WP_001275859.1)
   KEGG R03165; MetaNetX MNXR105139

7. Uroporphyrinogen Decarboxylase (Uroporphyrinogen Iii) (UPPDC1), EC 4.1.1.37
   4 H+ + Uroporphyrinogen III → 4 CO2 + Coproporphyrinogen III  (cytosol)
   Genes: A15I_RS03185
   KEGG R03197; MetaNetX MNXR105140

8. Coproporphyrinogen Oxidase (O2 Required) (CPPPGO), EC 1.3.3.3
   Coproporphyrinogen III + 2 H+ + O2 → 2 CO2 + 2 H2O + Protoporphyrinogen IX  (cytosol)
   Genes: A15I_RS12800
   Rhea 18260; KEGG R03220; MetaNetX MNXR96880

9. uroporphyrinogen decarboxylase (uroporphyrinogen I) (UPPDC2b), EC 4.1.1.37
   UroporphyrinogenI + 4 H+ → 4 CO2 + Coproporphyrinogen I  (cytosol)
   Genes: A15I_RS03185
   MetaNetX MNXR5289